One subsystem of 328814.0 (lanl/friendlyNets), a genome-scale metabolic model of Alistipes shahii: 15 reactions and 25 genes.
The model file names no subsystems; reactions are grouped by the subsystem or pathway that their identifiers have in BiGG, VMH, KEGG or MetaCyc, so a group may be only a fragment of its pathway.

1. Carbon-dioxide:ammonia ligase (ADP-forming,carbamate-phosphorylating), EC 6.3.4.16, 6.3.4.16-
   H2O + 2 ATP + CO2 + NH3 -> 2 ADP + Phosphate + 3 H+ + Carbamoylphosphate  (cytosol)
   Genes: WP_149887031.1

2. L-Alanine:NAD+ oxidoreductase (deaminating), EC 1.4.1.1
   H2O + NAD + L-Alanine <-> NADH + NH3 + Pyruvate + H+  (cytosol)
   Genes: WP_015547761.1

3. L-Aspartic acid:oxygen oxidoreductase (deaminating), EC 1.4.3.16, 1.4.3.2
   O2 + H2O + L-Aspartate -> NH3 + H2O2 + Oxaloacetate  (cytosol)
   Genes: WP_019151483.1

4. L-Aspartate:2-oxoglutarate aminotransferase, EC 2.6.1.1
   2-Oxoglutarate + L-Aspartate <-> L-Glutamate + Oxaloacetate  (cytosol)
   Genes: WP_149887287.1 or WP_149887594.1 or WP_015547664.1 or WP_149887287.1

5. L-glutamine:D-fructose-6-phosphate isomerase (deaminating), EC 2.6.1.16
   L-Glutamine + D-fructose-6-phosphate <-> D-Glucosamine phosphate + L-Glutamate  (cytosol)
   Genes: WP_149887281.1

6. L-Glutamate:ammonia ligase (ADP-forming), EC 6.3.1.2
   ATP + NH3 + L-Glutamate -> ADP + Phosphate + L-Glutamine + H+  (cytosol)
   Genes: WP_015547896.1

7. L-Glutamine amidohydrolase, EC 3.5.1.2, 3.5.1.38, 6.3.5.4
   H2O + L-Glutamine -> NH3 + L-Glutamate  (cytosol)
   Genes: WP_022061320.1 or WP_149887502.1 or WP_149887487.1 or WP_015546718.1 or WP_015545939.1

8. L-Glutamate:NADP+ oxidoreductase (deaminating), EC 1.4.1.3, 1.4.1.4
   H2O + NADP + L-Glutamate <-> NADPH + NH3 + 2-Oxoglutarate + H+  (cytosol)
   Genes: WP_015547949.1 or WP_138266183.1 or WP_147620814.1 or WP_193559985.1 or WP_118406572.1

9. L-Glutamate:NADP+ oxidoreductase (transaminating), EC 1.4.1.13
   NADP + 2 L-Glutamate <-> NADPH + 2-Oxoglutarate + L-Glutamine + H+  (cytosol)
   Genes: WP_147620814.1 or WP_193559985.1 or WP_118406572.1

10. L-glutamate 1-carboxy-lyase (4-aminobutanoate-forming), EC 4.1.1.15
   L-Glutamate + H+ -> CO2 + GABA  (cytosol)
   Genes: WP_118406953.1

11. 2-(Nomega-L-arginino)succinate arginine-lyase (fumarate-forming), EC 4.3.2.1
   L-Argininosuccinate <-> L-Arginine + Fumarate  (cytosol)
   Genes: WP_138265796.1

12. L-Aspartate ammonia-lyase, EC 3.5.1.38, 4.3.1.1
   L-Aspartate <-> NH3 + Fumarate  (cytosol)
   Genes: WP_022062238.1 or WP_046448052.1

13. L-Aspartate:ammonia ligase (AMP-forming), EC 6.3.1.1, 6.3.5.4
   ATP + NH3 + L-Aspartate -> L-Asparagine + PPi + AMP + 2 H+  (cytosol)
   Genes: WP_118406080.1

14. L-Asparagine amidohydrolase, EC 3.5.1.1, 3.5.1.38
   H2O + L-Asparagine -> NH3 + L-Aspartate  (cytosol)
   Genes: WP_015546929.1

15. L-Citrulline:L-aspartate ligase (AMP-forming), EC 6.3.4.5
   Citrulline + ATP + L-Aspartate -> PPi + AMP + 2 H+ + L-Argininosuccinate  (cytosol)
   Genes: WP_149886817.1

Genes: WP_019151483.1, WP_138265796.1, WP_118406080.1, WP_149887281.1, WP_015547896.1, WP_149887031.1, WP_022061320.1, WP_149887502.1, WP_149887487.1, WP_015546718.1, WP_015545939.1, WP_015547949.1, WP_138266183.1, WP_147620814.1, WP_193559985.1, WP_118406572.1, WP_015547761.1, WP_149887287.1, WP_149887594.1, WP_015547664.1, WP_118406953.1, WP_149886817.1, WP_015546929.1, WP_022062238.1, WP_046448052.1

Subsystem: Alanine, aspartate and glutamate metabolism